Path2Models BMID000000142601: Glycine, serine and threonine metabolism
Organism: Burkholderia pseudomallei BPC006
34 reactions and 48 genes.
The model assigns no subsystems; reactions are grouped by the KEGG pathway of their KEGG reaction, so a group may be only a fragment of its pathway. Arrows are two-way because the pipeline did not curate directions.

- 2-oxoglutarate + L-2,4-diazaniumylbutyrate <=> L-aspartate 4-semialdehyde + L-glutamate in the intracellular. L-2,4-diaminobutyrate:2-oxoglutarate 4-aminotransferase (EC 2.6.1.-, 2.6.1.76), encoded by BPC006_I0520 or BPC006_II2194.
- H(+) + 4-phosphonato-L-aspartic acid(2-) + NADPH <=> L-aspartate 4-semialdehyde + NADP(+) + phosphate in the intracellular. L-Aspartate-4-semialdehyde:NADP+ oxidoreductase (phosphorylating) (EC 1.2.1.11), encoded by BPC006_II2285.
- H(+) + NADH(2-) + L-aspartate 4-semialdehyde <=> L-homoserine zwitterion + NAD(+) in the intracellular. L-Homoserine:NAD+ oxidoreductase (EC 1.1.1.3), encoded by BPC006_I2312.
- H(+) + O-phosphonato-L-homoserine(2-) + ADP <=> ATP + L-homoserine zwitterion in the intracellular. ATP:L-homoserine O-phosphotransferase (EC 2.7.1.39), encoded by BPC006_II2385.
- H(+) + L-aspartate 4-semialdehyde + NADPH <=> L-homoserine zwitterion + NADP(+) in the intracellular. L-homoserine:NADP+ oxidoreductase (EC 1.1.1.3), encoded by BPC006_I2312.
- H(+) + 3-hydroxypyruvate + NADPH <=> D-glycerate + NADP(+) in the intracellular. D-Glycerate:NADP+ 2-oxidoreductase (EC 1.1.1.79, 1.1.1.81, 1.1.1.92), encoded by BPC006_I0352.
- H(+) + 3-phospho-D-glycerate + ADP <=> D-glycerate + ATP in the intracellular. ATP:(R)-glycerate 3-phosphotransferase (EC 2.7.1.31), encoded by BPC006_I2414 or BPC006_II0166.
- H(+) + NADH(2-) + 3-hydroxypyruvate <=> D-glycerate + NAD(+) in the intracellular. D-Glycerate:NAD+ 2-oxidoreductase (EC 1.1.1.26, 1.1.1.29, 1.1.1.79, 1.1.1.81), encoded by BPC006_I0352.
- H(+) + NADH(2-) + 3-phospho-hydroxypyruvate <=> 3-phospho-D-glycerate + NAD(+) in the intracellular. 3-Phospho-D-glycerate:NAD+ 2-oxidoreductase (EC 1.1.1.95), encoded by BPC006_I0141 or BPC006_I1388.
- 3-phospho-D-glycerate <=> 2-phospho-D-glycerate in the intracellular. 2-Phospho-D-glycerate 2,3-phosphomutase (EC 5.4.2.1, 5.4.2.4), encoded by BPC006_I0482 or BPC006_I1368 or BPC006_I3455.
- 2 H(+) + NADH(2-) + L-2-amino-3-oxobutanoate <=> L-threonine zwitterion + NAD(+) in the intracellular. L-threonine:NAD+ oxidoreductase (EC 1.1.1.103), encoded by BPC006_II0006.
- H(+) + NADH(2-) + lipoylprotein <=> dihydrolipoylprotein + NAD(+) in the intracellular. dihydrolipoylprotein:NAD+ oxidoreductase (EC 1.8.1.4), encoded by BPC006_I1824 or BPC006_I2708 or BPC006_II3011.
- NH4(+) + dihydrolipoylprotein + (6R)-5,10-methylenetetrahydrofolate <=> (6S)-5,6,7,8-tetrahydrofolate + S(8)-aminomethyldihydrolipoylprotein in the intracellular. S-aminomethyldihydrolipoylprotein:(6S)-tetrahydrofolate aminomethyltransferase (ammonia-forming) (EC 2.1.2.10), encoded by BPC006_I4033 or BPC006_I3279 or BPC006_II0785.
- CO(2) + S(8)-aminomethyldihydrolipoylprotein <=> glycine + lipoylprotein in the intracellular. glycine:lipoylprotein oxidoreductase (decarboxylating and acceptor-aminomethylating) (EC 1.4.4.2), encoded by BPC006_I4035.
- glycine + acetaldehyde <=> L-allothreonine zwitterion in the intracellular. L-Allothreonine acetaldehyde-lyase (EC 4.1.2.48, 4.1.2.49, 4.1.2.5), encoded by BPC006_I2071 or BPC006_II0318.
- H2O + sarcosine + dioxygen <=> hydrogen peroxide + glycine + formaldehyde in the intracellular. sarcosine:oxygen oxidoreductase (demethylating) (EC 1.5.3.1), encoded by BPC006_II1842 or BPC006_II1843 or BPC006_II1844 or BPC006_II1845.
- H2O + Electron-transferring flavoprotein + sarcosine <=> a reduced electron-transfer flavoprotein + glycine + formaldehyde in the intracellular. sarcosine:electron-transfer flavoprotein oxidoreductase (demethylating) (EC 1.5.8.3), encoded by BPC006_II1842 or BPC006_II1843 or BPC006_II1844 or BPC006_II1845.
- (6R)-5,10-methylenetetrahydrofolate + H2O + glycine <=> L-serine + (6S)-5,6,7,8-tetrahydrofolate in the intracellular. 5,10-Methylenetetrahydrofolate:glycine hydroxymethyltransferase (EC 2.1.2.1), encoded by BPC006_I3279 or BPC006_II0785 or BPC006_I4033.
- H2O + O-phospho-L-serine <=> L-serine + phosphate in the intracellular. O-phospho-L-serine phosphohydrolase (EC 3.1.3.2, 3.1.3.26, 3.1.3.3, 3.1.3.8), encoded by BPC006_I2238.
- NH4(+) + pyruvate <=> L-serine in the intracellular. L-serine ammonia-lyase (EC 4.2.1.13, 4.3.1.15, 4.3.1.17, 4.3.1.19), encoded by BPC006_I4038 or BPC006_II1846 or BPC006_I0663 or BPC006_I2451 or BPC006_I3118 or BPC006_II1712.
- H(+) + CMP + 3-sn-phosphatidyl-L-serine <=> a CDP-diacylglycerol + L-serine in the intracellular. CDP-diacylglycerol:L-serine 3-phosphatidyltransferase (EC 2.7.8.8), encoded by BPC006_I1330.
- H2O + D-glyceraldehyde 3-phosphate + L-tryptophan zwitterion <=> L-serine + (1S,2R)-1-C-(indol-3-yl)glycerol 3-phosphate(2-) in the intracellular. L-serine hydro-lyase [adding 1-C-(indol-3-yl)glycerol 3-phosphate; L-tryptophan and glyceraldehyde-3-phosphate-forming] (EC 4.2.1.20), encoded by BPC006_II2279 or BPC006_II2281.
- L-serine + glyoxylate <=> glycine + 3-hydroxypyruvate in the intracellular. L-Serine:glyoxylate aminotransferase (EC 2.6.1.45), encoded by BPC006_I3279 or BPC006_II0785.
- glycine + acetaldehyde <=> L-threonine zwitterion in the intracellular. L-threonine acetaldehyde-lyase (glycine-forming) (EC 4.1.2.48, 4.1.2.5), encoded by BPC006_I2071 or BPC006_II0318.
- NH4(+) + 2-oxobutanoate <=> L-threonine zwitterion in the intracellular. L-threonine ammonia-lyase (2-oxobutanoate-forming) (EC 4.3.1.19), encoded by BPC006_I0663 or BPC006_I2451 or BPC006_I3118 or BPC006_II1712.
- O-phosphonato-L-homoserine(2-) + H2O <=> L-threonine zwitterion + phosphate in the intracellular. O-phospho-L-homoserine phosphate-lyase (adding water;L-threonine-forming) (EC 4.2.3.1, 4.2.99.2), encoded by BPC006_I2311.
- H(+) + CoA + L-2-amino-3-oxobutanoate <=> acetyl-CoA(4-) + glycine in the intracellular. Acetyl-CoA:glycine C-acetyltransferase (EC 2.3.1.29, 2.3.1.37), encoded by BPC006_II0005.
- H(+) + NADH(2-) + betaine aldehyde <=> NAD(+) + choline in the intracellular. R08557 (EC 1.1.1.-, 1.1.1.1, 1.1.99.1), encoded by BPC006_II1821.
- choline + an oxidized electron acceptor <=> AH2 + betaine aldehyde in the intracellular. choline:acceptor 1-oxidoreductase (EC 1.1.99.1), encoded by BPC006_II1821.
- H(+) + betaine aldehyde + NADPH <=> NADP(+) + choline in the intracellular. R08558 (EC 1.1.1.-, 1.1.1.1), encoded by BPC006_II1821.
- 2-oxoglutarate + O-phospho-L-serine <=> 3-phospho-hydroxypyruvate + L-glutamate in the intracellular. 3-Phosphoserine:2-oxoglutarate aminotransferase (EC 2.6.1.52), encoded by BPC006_I2610 or BPC006_I2987.
- ATP + L-aspartate(1-) <=> 4-phosphonato-L-aspartic acid(2-) + ADP in the intracellular. ATP:L-aspartate 4-phosphotransferase (EC 2.7.2.4), encoded by BPC006_I2636.
- NH4(+) + pyruvate <=> D-serine zwitterion in the intracellular. D-serine ammonia-lyase (EC 4.3.1.18), encoded by BPC006_I0658 or BPC006_II2817.
- homocysteine zwitterion + betaine <=> N,N-dimethylglycine zwitterion + L-methionine zwitterion in the intracellular. Trimethylaminoacetate:L-homosysteine S-methyltransferase (EC 2.1.1.5), encoded by BPC006_I0419 or BPC006_I0420 or BPC006_I3020.

Genes: BPC006_I0482, BPC006_I1368, BPC006_I3455, BPC006_I0520, BPC006_II2194, BPC006_II1821, BPC006_I2414, BPC006_II0166, BPC006_I0141, BPC006_I1388, BPC006_I2071, BPC006_II0318, BPC006_I2636, BPC006_I2610, BPC006_I2987, BPC006_II1842, BPC006_II1843, BPC006_II1844, BPC006_II1845, BPC006_I2238, BPC006_I3279, BPC006_II0785, BPC006_I4033, BPC006_I0663, BPC006_I2451, BPC006_I3118, BPC006_II1712, BPC006_I2311, BPC006_II0006, BPC006_II0005, BPC006_II2285, BPC006_I4038, BPC006_II1846, BPC006_II2385, BPC006_I4035, BPC006_I2312, BPC006_I0658, BPC006_II2817, BPC006_I0352, BPC006_I1824, BPC006_I2708, BPC006_II3011, BPC006_I1330, BPC006_II2279, BPC006_II2281, BPC006_I0419, BPC006_I0420, BPC006_I3020